AGORA2 Clostridioides difficile M68: Reactions with no subsystem
Organism: Clostridioides difficile M68
18 reactions and 20 genes.

1. ATP synthase (four protons for one ATP) (ATPS4), EC 3.6.3.14
   ADP [cytosol] + 4 H+ [extracellular space] + phosphate [cytosol] => ATP [cytosol] + H2O [cytosol] + 3 H+ [cytosol]
   Genes: CDM68_RS17955 and unknown genes and CDM68_RS17940 and CDM68_RS17975 and unknown gene and CDM68_RS17935 and CDM68_RS17945 and CDM68_RS17950

2. formate dehydrogenase (quinone-8: 2 protons) (FDH2), EC 1.1.5.6
   Formate [cytosol] + 3 H+ [cytosol] + Ubiquinone-8 [cytosol] => CO2 [cytosol] + 2 H+ [extracellular space] + Ubiquinol-8 [cytosol]
   Genes: unknown genes and (CDM68_RS17370 or CDM68_RS17170 or CDM68_RS17365) and unknown genes

3. flavin reductase (NAD) (FLVRx), EC 1.5.1.36, 1.5.1.41
   H+ + NADH + Riboflavin => NAD+ + Reduced riboflavin  (cytosol)
   Genes: CDM68_RS03990

4. hydrogen:ferredoxin oxidoreductase (HYD4), EC 1.12.7.2
   Reduced ferredoxin => Oxidized ferredoxin + Hydrogen  (cytosol)

5. NADH dehydrogenase (ubiquinone-8 ) (NADH5), EC 1.6.5.3
   H+ + NADH + Ubiquinone-8 => NAD+ + Ubiquinol-8  (cytosol)
   Genes: KNZ77_RS17125 or CDM68_RS09420 or CDM68_RS13090 or KNZ77_RS17120

6. NADH dehydrogenase (ubiquinone-8 & 3.5 protons) (NADH6), EC 1.6.5.3
   4.5 H+ [cytosol] + NADH [cytosol] + Ubiquinone-8 [cytosol] => 3.5 H+ [extracellular space] + NAD+ [cytosol] + Ubiquinol-8 [cytosol]
   Genes: WP_003427344.1 or WP_004453427.1

7. nitrite Reductase (NADH) (NTRIR2x), EC 1.7.1.15
   5 H+ + 3 NADH + Nitrite => 2 H2O + 3 NAD+ + Ammonium  (cytosol)
   Genes: 699037.5.243_49.peg

8. Nitrite reductase (NADP) (NTRIR2y), EC 1.7.1.4
   5 H+ + 3 NADPH + Nitrite => 2 H2O + 3 NADP+ + Ammonium  (cytosol)
   Genes: 699037.5.243_49.peg

9. sn-glycerol 3-phosphate:quinone oxidoreductase (SNG3PQOR)
   Glycerol 3-phosphate + Chinone <=> Dihydroxyacetone phosphate + Hydroquinone  (cytosol)
   Genes: KNZ77_RS12970

10. Dimethyl sulfoxide reductase (Menaquinol 8) (DMSOR1), EC 1.8.5.3
   Dimethyl sulfoxide + Menaquinol 8 => Dimethyl sulfide + H2O + Menaquinone 8  (cytosol)
   Genes: unknown gene and CDM68_RS11190 and CDM68_RS11195

11. NADH dehydrogenase (menaquinone-8 & 0 protons) (NADH10), EC 1.6.5.3
   H+ + Menaquinone 8 + NADH => Menaquinol 8 + NAD+  (cytosol)
   Genes: KNZ77_RS17120 or CDM68_RS13090 or CDM68_RS09420 or KNZ77_RS17125

12. Trimethylamine N-oxide reductase (menaquinol 8) (TMAOR1), EC 1.6.6.9
   H+ + Menaquinol 8 + Trimethylamine N-oxide => H2O + Menaquinone 8 + trimethylamine  (cytosol)
   Genes: unknown gene and CDM68_RS11190 and CDM68_RS11195

13. NADH dehydrogenase (menaquinone-8 & 2 protons) (NADH7), EC 1.6.5.3
   3 H+ [cytosol] + Menaquinone 8 [cytosol] + NADH [cytosol] => 2 H+ [extracellular space] + Menaquinol 8 [cytosol] + NAD+ [cytosol]
   Genes: WP_004453427.1 or WP_003427344.1

14. bio1
   0.0030965 10-Formyltetrahydrofolate + 0.0030965 2-Demethylmenaquinone 8 + 0.0030965 5-Methyltetrahydrofolate + 0.0030965 acyl carrier protein + 0.025011 Peptidoglycan polymer (n subunits) + 0.0030965 Adenosylcobalamin + 0.42793 L-alanine + 0.0030965 S-Adenosyl-L-methionine + 0.2467 L-arginine + 0.20083 L-asparagine + 0.20083 L-aspartate + 40.1102 ATP + 0.0030965 calcium(2+) + 0.0030965 Chloride + 0.010648 cardiolipin (tetraoctadecanoyl, n-C18:0) + 0.010648 cardiolipin (14-methyl-hexadecanoyl, anteiso-C17) + 0.010648 cardiolipin (15-methyl-hexadecanoyl, iso-C17) + 0.0030965 CoA + 0.0030965 Co2+ + 0.084104 CTP + 0.0030965 Cu2+ + 0.076147 L-cysteine + 0.022786 dATP + 0.009262 dCTP + 0.009262 dGTP + DNA replication + 0.022786 dTTP + 0.0030965 FAD + 0.0030965 Fe2+ + 0.0030965 Fe3+ + 0.21909 L-glutamine + 0.21909 L-glutamate + 0.50987 Glycine + 0.001806 glycerol teichoic acid (n=45), linked, unsubstituted + 0.001806 glycerol teichoic acid (n=45), linked, D-ala substituted + 0.001806 glycerol teichoic acid (n=45), linked, glucose substituted + 0.0030965 Reduced glutathione + 0.13541 GTP + 35.5403 H2O + 0.079264 L-histidine + 0.2418 L-isoleucine + 0.0030965 potassium + 0.37539 L-leucine + 0.28544 L-lysine + 0.1278 L-methionine + 0.0030965 magnesium + 0.0030965 Mn2+ + 0.0030965 Menaquinone 8 + 0.0030965 NAD+ + 0.0030965 NADP+ + 0.010648 phosphatidylethanolamine (dioctadecanoyl, n-C18:0) + 0.010648 Phosphatidylethanolamine (14-methyl-hexadecanoyl, anteiso-C17) + 0.010648 Phosphatidylethanolamine (15-methyl-hexadecanoyl, iso-C17) + 0.010648 Phosphatidylglycerol (dioctadecanoyl, n-C18:0) + 0.010648 Phosphatidylglycerol (14-methyl-hexadecanoyl, anteiso-C17) + 0.010648 Phosphatidylglycerol (15-methyl-hexadecanoyl, iso-C17) + 0.15452 L-phenylalanine + 0.0030965 Protoheme + 0.18435 L-proline + Protein biosynthesis + 0.0030965 Putrescine + 0.0030965 Pyridoxal 5-phosphate + 0.0030965 Ubiquinone-8 + 0.0030965 Riboflavin + RNA transcription + 0.17946 L-serine + 0.0030965 Siroheme + 0.0030965 sulfate + 0.0030965 Spermidine + 0.001885 minor teichoic acid (acetylgalactosamine glucose phosphate, n=30) + 0.001806 teichuronic acid (GlcA + GalNac, 45 repeating unit) + 0.0030965 5,6,7,8-Tetrahydrofolate + 0.0030965 Thiamine diphosphate + 0.21107 L-threonine + 0.047202 L-tryptophan + 0.12068 L-tyrosine + 0.025011 Undecaprenyl diphosphate + 0.001806 UDP-D-glucuronate + 0.090832 UTP + 0.35223 L-valine + 0.0030965 Zinc => 0.025011 Peptidoglycan polymer (n-1 subunits) + 40 ADP + 0.0030965 apoprotein + Produced biomass + 0.0030965 Cobinamide + 0.0030965 5,6-Dimethylbenzimidazole + 40 H+ + 39.9969 phosphate + 0.48462 Diphosphate  (cytosol)

15. Dimethyl sulfoxide reductase (Demethylmenaquinol 8) (DMSOR2), EC 1.8.5.3
   2-Demethylmenaquinol 8 + Dimethyl sulfoxide => 2-Demethylmenaquinone 8 + Dimethyl sulfide + H2O  (cytosol)
   Genes: CDM68_RS11195 and CDM68_RS11190 and unknown gene

16. NADH dehydrogenase (demethylmenaquinone-8 & 2.8 protons) (NADH8), EC 1.6.5.3
   2-Demethylmenaquinone 8 [cytosol] + 3.8 H+ [cytosol] + NADH [cytosol] => 2-Demethylmenaquinol 8 [cytosol] + 2.8 H+ [extracellular space] + NAD+ [cytosol]
   Genes: WP_004453427.1 or WP_003427344.1

17. Trimethylamine N-oxide reductase (demethylmenaquinol 8) (TMAOR2), EC 1.6.6.9
   2-Demethylmenaquinol 8 + H+ + Trimethylamine N-oxide => 2-Demethylmenaquinone 8 + H2O + trimethylamine  (cytosol)
   Genes: unknown gene and CDM68_RS11190 and CDM68_RS11195

18. NADH dehydrogenase (demethylmenaquinone-8 & 0 protons) (NADH9), EC 1.6.5.3
   2-Demethylmenaquinone 8 + H+ + NADH => 2-Demethylmenaquinol 8 + NAD+  (cytosol)
   Genes: CDM68_RS13090 or KNZ77_RS17120 or CDM68_RS09420 or KNZ77_RS17125

Genes: CDM68_RS17955, CDM68_RS17940, CDM68_RS17975, CDM68_RS17935, CDM68_RS17945, CDM68_RS17950, CDM68_RS11190, CDM68_RS11195, CDM68_RS17370, CDM68_RS17170, CDM68_RS17365, CDM68_RS03990, KNZ77_RS17120, CDM68_RS13090, CDM68_RS09420, KNZ77_RS17125, WP_003427344.1, WP_004453427.1, 699037.5.243_49.peg, KNZ77_RS12970